Beta-alanine metabolism in Saccharomyces cerevisiae S288C
Subsystem of Model Exported from COBRA Toolbox (hongzhonglu/yeast_GEM_multi_omics_analysis), a genome-scale metabolic model of Saccharomyces cerevisiae S288C. It holds 4 reactions and 3 genes.

- 3-aminopropanal + H2O + NAD => beta-alanine + 2 H+ + NADH in the cytoplasm. aldehyde dehydrogenase (3-aminopropanal, NAD), encoded by HFD1 [YMR110C] or ALD3 [YMR169C] or ALD2 [YMR170C].
- 2-oxoglutarate + beta-alanine <=> L-glutamate + 3-oxopropanoate in the cytoplasm. beta-alanine:2-oxoglutarate aminotransferase, no gene assigned. metabolites observed in metabolomics data (PR #156)
- CoA + NAD + 3-oxopropanoate => acetyl-CoA + CO2 + NADH in the cytoplasm. 3-Oxopropanoate:NAD+ oxidoreductase (decarboxylating, CoA-acetylating), no gene assigned. metabolites observed in metabolomics data (PR #156)
- CoA + NADP(+) + 3-oxopropanoate => acetyl-CoA + CO2 + NADPH in the cytoplasm. 3-Oxopropanoate:NADP+ oxidoreductase (decarboxylating, CoA-acetylating), no gene assigned. metabolites observed in metabolomics data (PR #156)

Genes: HFD1, ALD3, ALD2